Generated from BioCyc Pathway/Genome Database (streppneumo/isp): superpathway of N-acetylglucosamine, N-acetylmannosamine and N-acetylneuraminate degradation
Organism: an organism or community that the file does not name
5 reactions.
The model file names no subsystems; reactions are grouped by the subsystem or pathway that their identifiers have in BiGG, VMH, KEGG or MetaCyc, so a group may be only a fragment of its pathway.

1. D-Mannitol:NAD+ 2-oxidoreductase
   N-acetylneuraminate: C11H18NO9 → N-acetyl-D-mannosamine: C8H15NO6 + pyruvate: C3H3O3  (CCO-CYTOSOL)

2. ATP:N-acyl-D-mannosamine 6-phosphotransferase
   N-acetyl-D-mannosamine: C8H15NO6 + ATP: C10H12N5O13P3 → H+: H + N-acetyl-D-mannosamine-6-phosphate: C8H14NO9P + ADP: C10H12N5O10P2  (CCO-CYTOSOL)

3. N-Acetyl-D-glucosamine 6-phosphate 2-epimerase
   N-acetyl-D-mannosamine-6-phosphate: C8H14NO9P ⇌ N-acetyl-D-glucosamine-6-phosphate: C8H14NO9P  (CCO-CYTOSOL)

4. N-Acetyl-D-glucosamine-6-phosphate amidohydrolase
   H2O: H2O + N-acetyl-D-glucosamine-6-phosphate: C8H14NO9P → D-glucosamine 6-phosphate: C6H13NO8P + acetate: C2H3O2  (CCO-CYTOSOL)

5. 2-amino-2-deoxy-D-glucose-6-phosphate aminohydrolase (ketol isomerizing)
   D-glucosamine 6-phosphate: C6H13NO8P + H2O: H2O → H+: H + ammonia: H3N + D-fructose 6-phosphate: C6H11O9P  (CCO-CYTOSOL)